Vitamin A metabolism in Staphylococcus epidermidis NIH04008
Subsystem of AGORA2 Staphylococcus epidermidis NIH04008, a genome-scale metabolic model of Staphylococcus epidermidis NIH04008, version 2.01. It holds 4 reactions and 6 genes.

1. Retinol Dehydrogenase (All-Trans), EC 1.1.1.1, 1.1.1.105
   NAD+ + All-trans-Retinol <-> H+ + NADH + All-trans-Retinal  (cytosol)
   Genes: HMPREF9972_RS12975 or HMPREF9972_RS04770 or WP_002484496.1

2. Retinol Isomerase (11-Cis), EC 5.2.1.7
   All-trans-Retinol <-> 11-cis-retinol  (cytosol)
   Genes: tpiA [WP_001829574.1]

3. Long-Chain-Alcohol O-Fatty-Acyltransferase, EC 2.3.1.75, 2.3.1.76, 2.3.1.135
   Palmitoyl-CoA (n-C16:0CoA) + 11-cis-retinol <-> 11-Cis-Retinyl-Palmitate + CoA  (cytosol)
   Genes: HMPREF9972_RS13055 or pta [WP_001832032.1]

4. Acyl-CoA:retinol O-acyltransferase
   Acyl coenzyme A + All-trans-Retinol <-> Retinyl Ester + CoA + H+  (cytosol)
   Genes: HMPREF9972_RS13055 or pta [WP_001832032.1]